Biotin metabolism in Escherichia coli O111 H8 str CVM9574
Subsystem of AGORA2 Escherichia coli O111 H8 str CVM9574, a genome-scale metabolic model of Escherichia coli O111 H8 str CVM9574, version 2.01. It holds 17 reactions and 9 genes.

1. 8-amino-7-oxononanoate synthase (AOXSr), EC 2.3.1.47
   L-alanine + H+ + Pimeloyl-CoA <=> 8-Amino-7-oxononanoate + CO2 + CoA  (cytosol)

2. adenosylmethionine-8-amino-7-oxononanoate transaminase (AMAOTr), EC 2.6.1.62
   8-Amino-7-oxononanoate + S-Adenosyl-L-methionine <=> S-Adenosyl-4-methylthio-2-oxobutanoate + 7,8-Diaminononanoate  (cytosol)
   Genes: 1165943.3.1710.peg

3. dethiobiotin synthase (DBTS), EC 6.3.3.3
   ATP + CO2 + 7,8-Diaminononanoate => ADP + Dethiobiotin + 3 H+ + phosphate  (cytosol)
   Genes: 1165943.3.1714.peg or 1165943.3.938.peg

4. Biotin synthase (BTS4), EC 2.8.1.6
   S-Adenosyl-L-methionine + Dethiobiotin + Sulfur => Biotin + 5-Deoxyadenosine + H+ + L-methionine  (cytosol)
   Genes: 1165943.3.1711.peg

5. Biotin sulfoxide reductase (BSORx), EC 1.-.-.-
   d-biotin d-sulfoxide + H+ + NADH => Biotin + H2O + NAD+  (cytosol)
   Genes: BC92_RS14705

6. Biotin sulfoxide reductase (BSORy), EC 1.-.-.-
   d-biotin d-sulfoxide + H+ + NADPH => Biotin + H2O + NADP+  (cytosol)
   Genes: BC92_RS14705

7. biotin-carboxyl-carrier-protein:carbon-dioxide ligase (ADP-forming) (BTNCLi)
   Holocarboxylase (biotin covalent bound to Lys residue of apoC) + ATP + Bicarbonate => ADP + Carboxybiotin-carboxyl-carrier protein + H+ + phosphate  (cytosol)
   Genes: unknown gene and BC92_RS21920 and BC92_RS00645 and BC92_RS00640

8. Malonyl-CoA methyltransferase BioC (MALCOAMT), EC 2.1.1.197
   S-Adenosyl-L-methionine + Malonyl-CoA => S-Adenosyl-L-homocysteine + Malonyl-CoA methyl ester  (cytosol)

9. Malonyl-CoA condensation catalyzed by FabH (MALCOACD)
   H+ + Malonyl-[acyl-carrier protein] + Malonyl-CoA methyl ester => 3-ketoglutaryl-ACP methyl ester + CO2 + CoA  (cytosol)

10. 3-ketoacyl-ACP-reductase (FabG) (3OAACPR1)
   3-ketoglutaryl-ACP methyl ester + H+ + NADPH => 3-hydroxyglutaryl-ACP methyl ester + NADP+  (cytosol)

11. 3-hydroxyacyl-ACP-dehydratase (FabZ) (3HACPR1)
   3-hydroxyglutaryl-ACP methyl ester => Enoylglutaryl-ACP methyl ester + H2O  (cytosol)

12. Enoyl-ACP-reductase (FabI) (EACPR1)
   Enoylglutaryl-ACP methyl ester + H+ + NADPH => Glutaryl-ACP methyl ester + NADP+  (cytosol)

13. Glutaryl-ACP condensation catalyzed by FabB or FabF (GACPCD)
   Glutaryl-ACP methyl ester + H+ + Malonyl-[acyl-carrier protein] => 3-ketopimeloyl-ACP methyl ester + acyl carrier protein + CO2  (cytosol)

14. 3-ketoacyl-ACP-reductase (FabG) (3OAACPR2)
   3-ketopimeloyl-ACP methyl ester + H+ + NADPH => 3-hydroxypimeloyl-ACP methyl ester + NADP+  (cytosol)

15. 3-hydroxyacyl-ACP-dehydratase (FabZ) (3HACPR2)
   3-hydroxypimeloyl-ACP methyl ester => Enoylpimeloyl-ACP methyl ester + H2O  (cytosol)

16. Enoyl-ACP-reductase (FabI) (EACPR2)
   Enoylpimeloyl-ACP methyl ester + H+ + NADPH => NADP+ + Pimeloyl-ACP methyl ester  (cytosol)

17. Cleavage of ester from pimeloyl-ACP methyl ester (BioH) (PMACPME), EC 3.1.1.85
   H2O + Pimeloyl-ACP methyl ester => H+ + methanol + Pimeloyl-ACP  (cytosol)
   Genes: 1165943.3.3459_4.peg

Genes: 1165943.3.1710.peg, BC92_RS14705, BC92_RS21920, BC92_RS00645, BC92_RS00640, 1165943.3.1711.peg, 1165943.3.1714.peg, 1165943.3.938.peg, 1165943.3.3459_4.peg